Pathway: Fatty acid metabolism - Streptomyces collinus
KEGG pathway sci01212
Organism: Streptomyces collinus (Prokaryotes > Bacteria > Actinomycetota > Streptomyces)
Genes are placed on KEGG's reference pathway by orthology. The organism may not use every step.
Only part of this genome's gene assignments is listed here.
Class: Pathway map

[beta-Oxidation (module M00087, complete in this genome)]
Step 1: Palmitoyl-CoA => trans-Hexadec-2-enoyl-CoA. Palmitoyl-CoA + FAD <=> trans-Hexadec-2-enoyl-CoA + FADH2 (R01279, EC 1.3.3.6, 1.3.8.7, 1.3.8.8). Catalysed by acyl-CoA oxidase: B446_01125, B446_03465, B446_34170; acyl-CoA dehydrogenase: B446_00460, B446_00465, B446_00965, B446_03160, B446_03165, B446_05290, B446_08750, B446_34325, B446_34825, B446_34830; long-chain-acyl-CoA dehydrogenase: B446_14635.
Step 2: trans-Hexadec-2-enoyl-CoA <=> (S)-3-Hydroxyhexadecanoyl-CoA. (S)-3-Hydroxyhexadecanoyl-CoA <=> trans-Hexadec-2-enoyl-CoA + H2O (R04738, EC 4.2.1.17). Catalysed by enoyl-CoA hydratase: B446_25590; 3-hydroxyacyl-CoA dehydrogenase / enoyl-CoA hydratase / 3-hydroxybutyryl-CoA epimerase: B446_30710.
Step 3: (S)-3-Hydroxyhexadecanoyl-CoA <=> 3-Oxopalmitoyl-CoA. (S)-3-Hydroxyhexadecanoyl-CoA + NAD+ <=> 3-Oxopalmitoyl-CoA + NADH + H+ (R04737, EC 1.1.1.35). Catalysed by 3-hydroxyacyl-CoA dehydrogenase / enoyl-CoA hydratase / 3-hydroxybutyryl-CoA epimerase: B446_30710.
Step 4: 3-Oxopalmitoyl-CoA <=> Tetradecanoyl-CoA + Acetyl-CoA. Tetradecanoyl-CoA + Acetyl-CoA <=> CoA + 3-Oxopalmitoyl-CoA (R03991, EC 2.3.1.16). Catalysed by acetyl-CoA acyltransferase: B446_10585, B446_12245, B446_06875, B446_12110, B446_28260.
Step 5: Tetradecanoyl-CoA => trans-Tetradec-2-enoyl-CoA. Tetradecanoyl-CoA + FAD <=> trans-Tetradec-2-enoyl-CoA + FADH2 (R03990, EC 1.3.3.6, 1.3.8.7, 1.3.8.8). Catalysed by acyl-CoA oxidase: B446_01125, B446_03465, B446_34170; acyl-CoA dehydrogenase: B446_00460, B446_00465, B446_00965, B446_03160, B446_03165, B446_05290, B446_08750, B446_34325, B446_34825, B446_34830; long-chain-acyl-CoA dehydrogenase: B446_14635.
Step 6: trans-Tetradec-2-enoyl-CoA <=> (S)-3-Hydroxytetradecanoyl-CoA. (S)-3-Hydroxytetradecanoyl-CoA <=> trans-Tetradec-2-enoyl-CoA + H2O (R04740, EC 4.2.1.17). Catalysed by enoyl-CoA hydratase: B446_25590; 3-hydroxyacyl-CoA dehydrogenase / enoyl-CoA hydratase / 3-hydroxybutyryl-CoA epimerase: B446_30710.
Step 7: (S)-3-Hydroxytetradecanoyl-CoA <=> 3-Oxotetradecanoyl-CoA. (S)-3-Hydroxytetradecanoyl-CoA + NAD+ <=> 3-Oxotetradecanoyl-CoA + NADH (R04739, EC 1.1.1.35). Catalysed by 3-hydroxyacyl-CoA dehydrogenase / enoyl-CoA hydratase / 3-hydroxybutyryl-CoA epimerase: B446_30710.
Step 8: 3-Oxotetradecanoyl-CoA <=> Lauroyl-CoA + Acetyl-CoA. Lauroyl-CoA + Acetyl-CoA <=> CoA + 3-Oxotetradecanoyl-CoA (R03858, EC 2.3.1.16). Catalysed by acetyl-CoA acyltransferase: B446_10585, B446_12245, B446_06875, B446_12110, B446_28260.
Step 9: Lauroyl-CoA => 2-trans-Dodecenoyl-CoA. Lauroyl-CoA + FAD <=> 2-trans-Dodecenoyl-CoA + FADH2 (R03857, EC 1.3.3.6, 1.3.8.7, 1.3.8.8). Catalysed by acyl-CoA oxidase: B446_01125, B446_03465, B446_34170; acyl-CoA dehydrogenase: B446_00460, B446_00465, B446_00965, B446_03160, B446_03165, B446_05290, B446_08750, B446_34325, B446_34825, B446_34830; long-chain-acyl-CoA dehydrogenase: B446_14635.
Step 10: 2-trans-Dodecenoyl-CoA <=> (S)-3-Hydroxydodecanoyl-CoA. (S)-3-Hydroxydodecanoyl-CoA <=> 2-trans-Dodecenoyl-CoA + H2O (R04170, EC 4.2.1.17). Catalysed by enoyl-CoA hydratase: B446_25590; 3-hydroxyacyl-CoA dehydrogenase / enoyl-CoA hydratase / 3-hydroxybutyryl-CoA epimerase: B446_30710.
Step 11: (S)-3-Hydroxydodecanoyl-CoA <=> 3-Oxododecanoyl-CoA. (S)-3-Hydroxydodecanoyl-CoA + NAD+ <=> 3-Oxododecanoyl-CoA + NADH + H+ (R04741, EC 1.1.1.35). Catalysed by 3-hydroxyacyl-CoA dehydrogenase / enoyl-CoA hydratase / 3-hydroxybutyryl-CoA epimerase: B446_30710.
Step 12: 3-Oxododecanoyl-CoA <=> Decanoyl-CoA + Acetyl-CoA. Decanoyl-CoA + Acetyl-CoA <=> CoA + 3-Oxododecanoyl-CoA (R04742, EC 2.3.1.16). Catalysed by acetyl-CoA acyltransferase: B446_10585, B446_12245, B446_06875, B446_12110, B446_28260.
Step 13: Decanoyl-CoA => trans-Dec-2-enoyl-CoA. Decanoyl-CoA + FAD <=> trans-Dec-2-enoyl-CoA + FADH2 (R04754, EC 1.3.3.6, 1.3.8.7, 1.3.8.8). Catalysed by acyl-CoA oxidase: B446_01125, B446_03465, B446_34170; acyl-CoA dehydrogenase: B446_00460, B446_00465, B446_00965, B446_03160, B446_03165, B446_05290, B446_08750, B446_34325, B446_34825, B446_34830; long-chain-acyl-CoA dehydrogenase: B446_14635.
Step 14: trans-Dec-2-enoyl-CoA <=> (S)-Hydroxydecanoyl-CoA. (S)-Hydroxydecanoyl-CoA <=> trans-Dec-2-enoyl-CoA + H2O (R04744, EC 4.2.1.17). Catalysed by enoyl-CoA hydratase: B446_25590; 3-hydroxyacyl-CoA dehydrogenase / enoyl-CoA hydratase / 3-hydroxybutyryl-CoA epimerase: B446_30710.
Step 15: (S)-Hydroxydecanoyl-CoA <=> 3-Oxodecanoyl-CoA. Reaction R04743.
Step 16: 3-Oxodecanoyl-CoA <=> Octanoyl-CoA + Acetyl-CoA. Octanoyl-CoA + Acetyl-CoA <=> CoA + 3-Oxodecanoyl-CoA (R03778, EC 2.3.1.16). Catalysed by acetyl-CoA acyltransferase: B446_10585, B446_12245, B446_06875, B446_12110, B446_28260.
Step 17: Octanoyl-CoA => trans-Oct-2-enoyl-CoA. Octanoyl-CoA + FAD <=> trans-Oct-2-enoyl-CoA + FADH2 (R03777, EC 1.3.3.6, 1.3.8.7, 1.3.8.8). Catalysed by acyl-CoA oxidase: B446_01125, B446_03465, B446_34170; acyl-CoA dehydrogenase: B446_00460, B446_00465, B446_00965, B446_03160, B446_03165, B446_05290, B446_08750, B446_34325, B446_34825, B446_34830; long-chain-acyl-CoA dehydrogenase: B446_14635.
Step 18: trans-Oct-2-enoyl-CoA <=> (S)-3-Hydroxyoctanoyl-CoA. (S)-3-Hydroxyoctanoyl-CoA <=> trans-Oct-2-enoyl-CoA + H2O (R04746, EC 4.2.1.17). Catalysed by enoyl-CoA hydratase: B446_25590; 3-hydroxyacyl-CoA dehydrogenase / enoyl-CoA hydratase / 3-hydroxybutyryl-CoA epimerase: B446_30710.
Step 19: (S)-3-Hydroxyoctanoyl-CoA <=> 3-Oxooctanoyl-CoA. (S)-3-Hydroxyoctanoyl-CoA + NAD+ <=> 3-Oxooctanoyl-CoA + NADH + H+ (R04745, EC 1.1.1.35). Catalysed by 3-hydroxyacyl-CoA dehydrogenase / enoyl-CoA hydratase / 3-hydroxybutyryl-CoA epimerase: B446_30710.
Step 20: 3-Oxooctanoyl-CoA <=> Hexanoyl-CoA + Acetyl-CoA. Hexanoyl-CoA + Acetyl-CoA <=> CoA + 3-Oxooctanoyl-CoA (R04747, EC 2.3.1.16). Catalysed by acetyl-CoA acyltransferase: B446_10585, B446_12245, B446_06875, B446_12110, B446_28260.
Step 21: Hexanoyl-CoA => trans-Hex-2-enoyl-CoA. Hexanoyl-CoA + FAD <=> trans-Hex-2-enoyl-CoA + FADH2 (R04751, EC 1.3.3.6, 1.3.8.7, 1.3.8.8). Catalysed by acyl-CoA oxidase: B446_01125, B446_03465, B446_34170; acyl-CoA dehydrogenase: B446_00460, B446_00465, B446_00965, B446_03160, B446_03165, B446_05290, B446_08750, B446_34325, B446_34825, B446_34830; long-chain-acyl-CoA dehydrogenase: B446_14635.
Step 22: trans-Hex-2-enoyl-CoA <=> (S)-Hydroxyhexanoyl-CoA. (S)-Hydroxyhexanoyl-CoA <=> trans-Hex-2-enoyl-CoA + H2O (R04749, EC 4.2.1.17). Catalysed by enoyl-CoA hydratase: B446_25590; 3-hydroxyacyl-CoA dehydrogenase / enoyl-CoA hydratase / 3-hydroxybutyryl-CoA epimerase: B446_30710.
Step 23: (S)-Hydroxyhexanoyl-CoA <=> 3-Oxohexanoyl-CoA. (S)-Hydroxyhexanoyl-CoA + NAD+ <=> 3-Oxohexanoyl-CoA + NADH + H+ (R04748, EC 1.1.1.35). Catalysed by 3-hydroxyacyl-CoA dehydrogenase / enoyl-CoA hydratase / 3-hydroxybutyryl-CoA epimerase: B446_30710.
Step 24: 3-Oxohexanoyl-CoA <=> Butanoyl-CoA + Acetyl-CoA. Acetyl-CoA + Butanoyl-CoA <=> CoA + 3-Oxohexanoyl-CoA (R01177, EC 2.3.1.16, 2.3.1.9). Catalysed by acetyl-CoA C-acetyltransferase: B446_04705, B446_10585, B446_12245, B446_16010, B446_25310, B446_30705; acetyl-CoA acyltransferase: B446_10585, B446_12245, B446_06875, B446_12110, B446_28260.
Step 25: Butanoyl-CoA <=> Crotonoyl-CoA. Butanoyl-CoA + FAD <=> FADH2 + Crotonoyl-CoA (R01175, EC 1.3.3.6, 1.3.8.7). Catalysed by acyl-CoA oxidase: B446_01125, B446_03465, B446_34170; acyl-CoA dehydrogenase: B446_00460, B446_00465, B446_00965, B446_03160, B446_03165, B446_05290, B446_08750, B446_34325, B446_34825, B446_34830.
Step 26: Crotonoyl-CoA <=> (S)-3-Hydroxybutanoyl-CoA. (S)-3-Hydroxybutanoyl-CoA <=> Crotonoyl-CoA + H2O (R03026, EC 4.2.1.17). Catalysed by enoyl-CoA hydratase: B446_25590; 3-hydroxyacyl-CoA dehydrogenase / enoyl-CoA hydratase / 3-hydroxybutyryl-CoA epimerase: B446_30710.
Step 27: (S)-3-Hydroxybutanoyl-CoA <=> Acetoacetyl-CoA. (S)-3-Hydroxybutanoyl-CoA + NAD+ <=> Acetoacetyl-CoA + NADH + H+ (R01975, EC 1.1.1.35). Catalysed by 3-hydroxyacyl-CoA dehydrogenase / enoyl-CoA hydratase / 3-hydroxybutyryl-CoA epimerase: B446_30710.
Step 28: Acetoacetyl-CoA <=> Acetyl-CoA. 2 Acetyl-CoA <=> CoA + Acetoacetyl-CoA (R00238, EC 2.3.1.16, 2.3.1.9). Catalysed by acetyl-CoA C-acetyltransferase: B446_04705, B446_10585, B446_12245, B446_16010, B446_25310, B446_30705; acetyl-CoA acyltransferase: B446_10585, B446_12245, B446_06875, B446_12110, B446_28260.

[Fatty acid biosynthesis, initiation (module M00082, partly present)]
Step 1: Acetyl-CoA => Malonyl-CoA. ATP + Acetyl-CoA + HCO3- <=> ADP + Orthophosphate + Malonyl-CoA (R00742, EC 6.4.1.2). Catalysed by acetyl-CoA/propionyl-CoA/long-chain acyl-CoA carboxylase, biotin carboxylase, biotin carboxyl carrier protein: B446_23085.
Step 2: Malonyl-CoA => Malonyl-[acyl-carrier protein]. Malonyl-CoA + Acyl-carrier protein <=> CoA + Malonyl-[acyl-carrier protein] (R01626, EC 2.3.1.39). Catalysed by [acyl-carrier-protein] S-malonyltransferase: kirCII (B446_01635), B446_12460, kirCII (B446_33655).
Step 3: From the substrate of step 1: Acetyl-CoA => Acetyl-[acyl-carrier protein]. Reaction R01624.
Step 4: Acetyl-[acyl-carrier protein] + Malonyl-[acyl-carrier protein] => Acetoacetyl-[acp]. Acetyl-[acyl-carrier protein] + Malonyl-[acyl-carrier protein] <=> Acetoacetyl-[acp] + CO2 + Acyl-carrier protein (R04355, EC 2.3.1.179). Catalysed by 3-oxoacyl-[acyl-carrier-protein] synthase II: B446_12475, B446_23750.
* Alternative to steps 3-4: Acetyl-CoA + Malonyl-[acyl-carrier protein] => Acetoacetyl-[acp]. Acetyl-CoA + Malonyl-[acyl-carrier protein] <=> Acetoacetyl-[acp] + CoA + CO2 (R10707, EC 2.3.1.180). Catalysed by 3-oxoacyl-[acyl-carrier-protein] synthase III: B446_12465, B446_13385, B446_27925, B446_30165, B446_31420.

[Further reactions]
* Acetoacetyl-[acp] => (3R)-3-Hydroxybutanoyl-[acyl-carrier protein]. (3R)-3-Hydroxybutanoyl-[acyl-carrier protein] + NADP+ <=> Acetoacetyl-[acp] + NADPH + H+ (R04533, EC 1.1.1.100). Catalysed by 3-oxoacyl-[acyl-carrier protein] reductase: B446_06940, B446_09400, B446_09515, B446_23760, B446_26935, B446_29300.
* Butyryl-[acp] + Malonyl-[acyl-carrier protein] => 3-Oxohexanoyl-[acp]. Butyryl-[acp] + Malonyl-[acyl-carrier protein] <=> 3-Oxohexanoyl-[acp] + CO2 + Acyl-carrier protein (R04952, EC 2.3.1.179). Catalysed by 3-oxoacyl-[acyl-carrier-protein] synthase II: B446_12475, B446_23750.
* 3-Oxohexanoyl-[acp] => (3R)-3-Hydroxyhexanoyl-[acyl-carrier protein]. (3R)-3-Hydroxyhexanoyl-[acyl-carrier protein] + NADP+ <=> 3-Oxohexanoyl-[acp] + NADPH + H+ (R04953, EC 1.1.1.100). Catalysed by 3-oxoacyl-[acyl-carrier protein] reductase: B446_06940, B446_09400, B446_09515, B446_23760, B446_26935, B446_29300.
* Hexanoyl-[acp] + Malonyl-[acyl-carrier protein] => 3-Oxooctanoyl-[acp]. Hexanoyl-[acp] + Malonyl-[acyl-carrier protein] <=> 3-Oxooctanoyl-[acp] + CO2 + Acyl-carrier protein (R04957, EC 2.3.1.179). Catalysed by 3-oxoacyl-[acyl-carrier-protein] synthase II: B446_12475, B446_23750.
* 3-Oxooctanoyl-[acp] => (3R)-3-Hydroxyoctanoyl-[acyl-carrier protein]. (3R)-3-Hydroxyoctanoyl-[acyl-carrier protein] + NADP+ <=> 3-Oxooctanoyl-[acp] + NADPH + H+ (R04536, EC 1.1.1.100). Catalysed by 3-oxoacyl-[acyl-carrier protein] reductase: B446_06940, B446_09400, B446_09515, B446_23760, B446_26935, B446_29300.
* Octanoyl-[acp] + Malonyl-[acyl-carrier protein] => 3-Oxodecanoyl-[acp]. Octanoyl-[acp] + Malonyl-[acyl-carrier protein] <=> 3-Oxodecanoyl-[acp] + CO2 + Acyl-carrier protein (R04960, EC 2.3.1.179). Catalysed by 3-oxoacyl-[acyl-carrier-protein] synthase II: B446_12475, B446_23750.
* 3-Oxodecanoyl-[acp] => (3R)-3-Hydroxydecanoyl-[acyl-carrier protein]. (3R)-3-Hydroxydecanoyl-[acyl-carrier protein] + NADP+ <=> 3-Oxodecanoyl-[acp] + NADPH (R04534, EC 1.1.1.100). Catalysed by 3-oxoacyl-[acyl-carrier protein] reductase: B446_06940, B446_09400, B446_09515, B446_23760, B446_26935, B446_29300.
* Decanoyl-[acp] + Malonyl-[acyl-carrier protein] => 3-Oxododecanoyl-[acp]. Decanoyl-[acp] + Malonyl-[acyl-carrier protein] <=> 3-Oxododecanoyl-[acp] + CO2 + Acyl-carrier protein (R04963, EC 2.3.1.179). Catalysed by 3-oxoacyl-[acyl-carrier-protein] synthase II: B446_12475, B446_23750.
* 3-Oxododecanoyl-[acp] => (3R)-3-Hydroxydodecanoyl-[acyl-carrier protein]. (3R)-3-Hydroxydodecanoyl-[acyl-carrier protein] + NADP+ <=> 3-Oxododecanoyl-[acp] + NADPH + H+ (R04964, EC 1.1.1.100). Catalysed by 3-oxoacyl-[acyl-carrier protein] reductase: B446_06940, B446_09400, B446_09515, B446_23760, B446_26935, B446_29300.
* Dodecanoyl-[acyl-carrier protein] + Malonyl-[acyl-carrier protein] => 3-Oxotetradecanoyl-[acp]. Dodecanoyl-[acyl-carrier protein] + Malonyl-[acyl-carrier protein] <=> 3-Oxotetradecanoyl-[acp] + CO2 + Acyl-carrier protein (R04726, EC 2.3.1.179). Catalysed by 3-oxoacyl-[acyl-carrier-protein] synthase II: B446_12475, B446_23750.
* 3-Oxotetradecanoyl-[acp] => (3R)-3-Hydroxytetradecanoyl-[acyl-carrier protein]. (3R)-3-Hydroxytetradecanoyl-[acyl-carrier protein] + NADP+ <=> 3-Oxotetradecanoyl-[acp] + NADPH + H+ (R04566, EC 1.1.1.100). Catalysed by 3-oxoacyl-[acyl-carrier protein] reductase: B446_06940, B446_09400, B446_09515, B446_23760, B446_26935, B446_29300.
* Tetradecanoyl-[acp] + Malonyl-[acyl-carrier protein] => 3-Oxohexadecanoyl-[acp]. Tetradecanoyl-[acp] + Malonyl-[acyl-carrier protein] <=> 3-Oxohexadecanoyl-[acp] + CO2 + Acyl-carrier protein (R04968, EC 2.3.1.179). Catalysed by 3-oxoacyl-[acyl-carrier-protein] synthase II: B446_12475, B446_23750.
* 3-Oxohexadecanoyl-[acp] => (3R)-3-Hydroxypalmitoyl-[acyl-carrier protein]. (3R)-3-Hydroxypalmitoyl-[acyl-carrier protein] + NADP+ <=> 3-Oxohexadecanoyl-[acp] + NADPH + H+ (R04543, EC 1.1.1.100). Catalysed by 3-oxoacyl-[acyl-carrier protein] reductase: B446_06940, B446_09400, B446_09515, B446_23760, B446_26935, B446_29300.
* (6Z,9Z,12Z,15Z,18Z,21Z)-Tetracosahexaenoyl-CoA => (2E,6Z,9Z,12Z,15Z,18Z,21Z)-Tetracosaheptaenoyl-CoA. (6Z,9Z,12Z,15Z,18Z,21Z)-Tetracosahexaenoyl-CoA + Oxygen <=> (2E,6Z,9Z,12Z,15Z,18Z,21Z)-Tetracosaheptaenoyl-CoA + Hydrogen peroxide (R07934, EC 1.3.3.6). Catalysed by acyl-CoA oxidase: B446_01125, B446_03465, B446_34170.
* (6Z,9Z,12Z,15Z,18Z)-Tetracosapentaenoyl-CoA => (2E,6Z,9Z,12Z,15Z,18Z)-Tetracosahexaenoyl-CoA. (6Z,9Z,12Z,15Z,18Z)-Tetracosapentaenoyl-CoA + Oxygen <=> (2E,6Z,9Z,12Z,15Z,18Z)-Tetracosahexaenoyl-CoA + Hydrogen peroxide (R07950, EC 1.3.3.6). Catalysed by acyl-CoA oxidase: B446_01125, B446_03465, B446_34170.
* Hexadecanoic acid => Palmitoyl-CoA. ATP + Hexadecanoic acid + CoA <=> AMP + Palmitoyl-CoA + Diphosphate (R01280, EC 6.2.1.3). Catalysed by long-chain-fatty-acid---CoA ligase: B446_03290, B446_04170, B446_04750, B446_08775, B446_11175, B446_13235, B446_13350, B446_21400, B446_30135, B446_31050.
* Hexadecanoyl-[acp] => 3-Oxostearoyl-[acp]. Hexadecanoyl-[acp] + Malonyl-[acyl-carrier protein] <=> 3-Oxostearoyl-[acp] + Acyl-carrier protein + CO2 (R07762, EC 2.3.1.179). Catalysed by 3-oxoacyl-[acyl-carrier-protein] synthase II: B446_12475, B446_23750.
* 3-Oxostearoyl-[acp] => (3R)-3-Hydroxyoctadecanoyl-[acyl-carrier protein]. 3-Oxostearoyl-[acp] + NADPH + H+ <=> (3R)-3-Hydroxyoctadecanoyl-[acyl-carrier protein] + NADP+ (R07763, EC 1.1.1.100). Catalysed by 3-oxoacyl-[acyl-carrier protein] reductase: B446_06940, B446_09400, B446_09515, B446_23760, B446_26935, B446_29300.
* Links Octadecanoyl-[acyl-carrier protein] and Oleoyl-[acyl-carrier protein]. Octadecanoyl-[acyl-carrier protein] + 2 Reduced ferredoxin + Oxygen + 2 H+ <=> Oleoyl-[acyl-carrier protein] + 2 Oxidized ferredoxin + 2 H2O (R03370, EC 1.14.19.2). Catalysed by acyl-[acyl-carrier protein] desaturase: B446_30650.
* Links Stearoyl-CoA and Oleoyl-CoA. Stearoyl-CoA + 2 Ferrocytochrome b5 + Oxygen + 2 H+ <=> Oleoyl-CoA + 2 Ferricytochrome b5 + 2 H2O (R02222, EC 1.14.19.1). Catalysed by stearoyl-CoA desaturase (Delta-9 desaturase): B446_16230.

[Modules complete in this genome]
* beta-Oxidation, acyl-CoA synthesis (M00086)
* beta-Oxidation (M00087)
